Eubacterium_hallii_DSM_3353_kbase_refined (hzauzqy/Exogenous-Nutrients), a genome-scale metabolic model of Anaerobutyricum hallii DSM 3353: subsystems with one or two reactions

Pentose and glucuronate interconversions
1. arabinose-5-phosphate isomerase (A5PISO), EC 5.3.1.13
   D-ribulose 5-phosphate(2-) ⇌ D-Arabinose 5-phosphate  (cytosol)
   Genes: Eubacterium_hallii_DSM_3353.fna_assembly.RAST.CDS.1902
2. UDPglucoseNAD+ oxidoreductase (UDPGDr)
   H2O + 2 NAD+ + UDPglucose ⇌ 3 H+ + 2 NADH + UDP-D-glucuronate  (cytosol)
   Genes: Eubacterium_hallii_DSM_3353.fna_assembly.RAST.CDS.717 or Eubacterium_hallii_DSM_3353.fna_assembly.RAST.CDS.235

Beta-alanine metabolism
1. Aspartate 1-Decarboxylase (ASP1DC), EC 4.1.1.11, 4.1.1.15
   L-aspartate + H+ → beta-alanine + CO2  (cytosol)
   Genes: Eubacterium_hallii_DSM_3353.fna_assembly.RAST.CDS.950

Benzoate degradation
1. 4-carboxymuconolactone decarboxylase (CMLDC), EC 4.1.1.44
   2-Carboxy-2,5-dihydro-5-oxofuran-2-acetate + H+ → 5-Oxo-4,5-dihydrofuran-2-acetate + CO2  (cytosol)
   Genes: Eubacterium_hallii_DSM_3353.fna_assembly.RAST.CDS.671

Nucleotide sugar metabolism
1. Glucose-1-Phosphate Thymidylyltransferase (G1PTT), EC 2.7.7.24
   dTTP + D-Glucose 1-phosphate + H+ → dTDP-glucose(2-) + Diphosphate  (cytosol)
   Genes: Eubacterium_hallii_DSM_3353.fna_assembly.RAST.CDS.2900 or Eubacterium_hallii_DSM_3353.fna_assembly.RAST.CDS.3092
2. DTDPglucose 4, 6-Dehydratase (TDPGDH), EC 4.2.1.46
   dTDP-glucose(2-) → dTDP-4-dehydro-6-deoxy-alpha-D-glucose(2-) + H2O  (cytosol)
   Genes: Eubacterium_hallii_DSM_3353.fna_assembly.RAST.CDS.3093

Tetrahydrobiopterin metabolism
1. GTP Cyclohydrolase I (GTPCI), EC 3.5.4.16
   GTP + H2O → 7,8-dihydroneopterin 3-triphosphate(4-) + Formate + H+  (cytosol)
   Genes: Eubacterium_hallii_DSM_3353.fna_assembly.RAST.CDS.2995

Nitrogen metabolism
1. NADH:hydroxylamine oxidoreductase (HAMNOR)
   H2O + NAD+ + Ammonium ⇌ 2 H+ + Hydroxylamine + NADH  (cytosol)
   Genes: Eubacterium_hallii_DSM_3353.fna_assembly.RAST.CDS.349

Squalene and cholesterol synthesis
1. Isopentenyl-Diphosphate D-Isomerase (IPDDI), EC 5.3.3.2
   Isopentenyl diphosphate ⇌ Dimethylallyl diphosphate  (cytosol)
   Genes: Eubacterium_hallii_DSM_3353.fna_assembly.RAST.CDS.2573

Histone phosphorylation
1. Protein-N(pai)-phosphohistidine:sugar N(pai)-phosphotransferase (PNPPHISPT)
   H+ + Protein N-pros-phosphohistidine + L-Sorbose ⇌ Protein histidine + L-Sorbose 1-phosphate  (cytosol)
   Genes: Eubacterium_hallii_DSM_3353.fna_assembly.RAST.CDS.1303
2. Protein-N(pai)-phosphohistidine:sugar N(pai)-phosphotransferase (PPHNPPT)
   galactitol + Protein N-pros-phosphohistidine → Galactitol 1-phosphate + Protein histidine  (cytosol)
   Genes: Eubacterium_hallii_DSM_3353.fna_assembly.RAST.CDS.1300 or Eubacterium_hallii_DSM_3353.fna_assembly.RAST.CDS.1299 or Eubacterium_hallii_DSM_3353.fna_assembly.RAST.CDS.1300 or Eubacterium_hallii_DSM_3353.fna_assembly.RAST.CDS.1299

Oxidative phosphorylation
1. Inorganic Diphosphatase (PPA), EC 3.6.1.1
   H2O + Diphosphate → H+ + 2 phosphate  (cytosol)
   Genes: Eubacterium_hallii_DSM_3353.fna_assembly.RAST.CDS.2835

Selenoamino acid metabolism
1. Selenophosphate Synthase (SELNPS), EC 2.7.9.3
   ATP + H2O + Selenide → AMP + phosphate + Selenophosphate  (cytosol)
   Genes: Eubacterium_hallii_DSM_3353.fna_assembly.RAST.CDS.2364

Lipopolysaccharide biosynthesis
1. dTDP-4-dehydrorhamnose reductase, reversible (TDPDRRr)
   dTDP-4-dehydro-6-deoxy-L-mannose(2-) + H+ + NADPH ⇌ dTDP-L-rhamnose + NADP+  (cytosol)
   Genes: Eubacterium_hallii_DSM_3353.fna_assembly.RAST.CDS.3094

ROS detoxification
1. hydrogen peroxide reductase (thioredoxin) (THIORDXi), EC 1.11.1.15, 1.11.1.16
   Hydrogen peroxide + Reduced thioredoxin → 2 H2O + Oxidized thioredoxin  (cytosol)
   Genes: Eubacterium_hallii_DSM_3353.fna_assembly.RAST.CDS.146

CoA catabolism
1. ATP:Pantothenate 4-Phosphotransferase (r0679), EC 2.7.1.33
   N-[(R)-pantothenoyl]-L-cysteinate + ATP ⇌ N-((R)-4-Phosphopantothenoyl)-L-cysteine + ADP + H+  (cytosol)
   Genes: Eubacterium_hallii_DSM_3353.fna_assembly.RAST.CDS.1953

G
1. bio1
   0.0071953 10-Formyltetrahydrofolate + 0.0071953 2-Demethylmenaquinone 8 + 0.0071953 5-Methyltetrahydrofolate + 0.0071953 acyl carrier protein + 0.0030956 Peptidoglycan polymer (n subunits) + 0.0071953 Adenosylcobalamin + 0.26756 L-alanine + 0.0071953 S-Adenosyl-L-methionine + 0.1934 L-arginine + 0.14833 L-asparagine + 0.14833 L-aspartate + 41.2914 ATP + 0.0071953 Biotin + 0.0071953 calcium(2+) + 0.0071953 Chloride + 0.025117 cardiolipin (tetraoctadecanoyl, n-C18:0) + 0.0071953 CoA + 0.0071953 Co2+ + 0.026124 CTP + 0.0071953 Cu2+ + 0.056954 L-cysteine + 0.01661 dATP + 0.010267 dCTP + 0.010267 dGTP + DNA replication + 0.01661 dTTP + 0.0071953 FAD + 0.0071953 Fe2+ + 0.0071953 Fe3+ + 0.0071953 FMN + 0.261 L-glutamine + 0.261 L-glutamate + 0.40933 Glycine + 0.0030956 glycerol teichoic acid (n=45), linked, unsubstituted + 0.0030956 glycerol teichoic acid (n=45), linked, D-ala substituted + 0.0030956 glycerol teichoic acid (n=45), linked, glucose substituted + 0.0071953 Reduced glutathione + 0.042403 GTP + 41.257 H+ + 0.081948 L-histidine + 0.27043 L-isoleucine + 0.0071953 potassium + 0.34746 L-leucine + 0.3237 L-lysine + 0.1135 L-methionine + 0.0071953 magnesium + 0.0071953 Mn2+ + 0.0071953 Menaquinone 8 + 0.0071953 NAD+ + 0.0071953 NADP+ + 0.025117 phosphatidylethanolamine (dioctadecanoyl, n-C18:0) + 0.025117 Phosphatidylglycerol (dioctadecanoyl, n-C18:0) + 0.17619 L-phenylalanine + 0.0071953 Protoheme + 0.16103 L-proline + Protein biosynthesis + 0.0071953 Putrescine + 0.0071953 Pyridoxal 5-phosphate + 0.0071953 Ubiquinone-8 + 0.0071953 Riboflavin + RNA transcription + 0.21675 L-serine + 0.0071953 Siroheme + 0.0071953 sulfate + 0.0071953 Spermidine + 0.0030956 Stearoyllipoteichoic acid (n=24), linked, unsubstituted + 0.0030956 Stearoyllipoteichoic acid (n=24), linked, N-acetyl-D-glucosamine + 0.0030956 Stearoyllipoteichoic acid (n=24), linked, D-alanine substituted + 0.0030956 Stearoyllipoteichoic acid (n=24), linked, glucose substituted + 0.0030956 minor teichoic acid (acetylgalactosamine glucose phosphate, n=30) + 0.001806 teichuronic acid (GlcA + GalNac, 45 repeating unit) + 0.0071953 5,6,7,8-Tetrahydrofolate + 0.0071953 Thiamine diphosphate + 0.18684 L-threonine + 0.054496 L-tryptophan + 0.11104 L-tyrosine + 0.0071953 UDP-N-acetyl-alpha-D-glucosamine(2-) + 0.0030956 Undecaprenyl diphosphate + 0.001806 UDP-D-glucuronate + 0.028225 UTP + 0.30772 L-valine + 0.0071953 Zinc → 0.012382 Peptidoglycan polymer (n-1 subunits) + 41.257 ADP + 0.0071953 apoprotein + Produced biomass + 0.0071953 Cobinamide + 0.0071953 5,6-Dimethylbenzimidazole + 45.354 H2O + 41.2498 phosphate + 0.1849 Diphosphate  (cytosol)